Cysteine Metabolism in an organism or community that the file does not name
Subsystem of 1234_or_mb1_mdr_rdr_dp_mb2_lib_bz_fix (JorgeAEP/JorgeEspejel_MasterThesis), a genome-scale metabolic model of an organism or community that the file does not name. It holds 14 reactions and 26 genes.
The model file names no subsystems; reactions are grouped by the subsystem or pathway that their identifiers have in BiGG, VMH, KEGG or MetaCyc, so a group may be only a fragment of its pathway.

1. 3-sulfino-alanine transaminase (irreversible), EC 2.6.1.1
   3-Sulfino-L-alanine + 2-Oxoglutarate <=> 3-Sulfinopyruvate + L-Glutamate  (cytosol)
   Genes: ECPGAH_02435

2. Alanyl aminopeptidase (cys-gly), EC 3.4.11.1, 3.4.11.2, 3.4.11.23, 3.4.13.-, 3.4.13.18
   Cys Gly + H2O => L-Cysteine + Glycine  (cytosol)
   Genes: ECPGAH_00290 or ECPGAH_00447 or ECPGAH_01401 or ECPGAH_04933 or (ECPGAH_03152 and ECPGAH_04266)

3. Cysteine Desulfhydrase, EC 4.4.1.1, 4.4.1.28, 4.4.1.8
   L-Cysteine + H2O => Hydrogen sulfide + Ammonium + Pyruvate  (cytosol)
   Genes: ECPGAH_02346 or ECPGAH_05075 or ECPGAH_05341

4. Cysteine synthase, EC 2.5.1.47, 2.5.1.65
   O-Acetyl-L-serine + Hydrogen sulfide => Acetate + L-Cysteine + H+  (cytosol)
   Genes: ECPGAH_00188 or ECPGAH_01279 or ECPGAH_04368

5. Cysteine transaminase, EC 2.6.1.1, 2.6.1.3
   2-Oxoglutarate + L-Cysteine => L-Glutamate + Mercaptopyruvate  (cytosol)
   Genes: ECPGAH_02435 or ECPGAH_03286 or ECPGAH_05379

6. 3-mercaptopyruvate sulfurtransferase, EC 2.8.1.2
   Hydrogen cyanide + Mercaptopyruvate => H+ + Pyruvate + Thiocyanate  (cytosol)
   Genes: ECPGAH_04370

7. ASPA2
   3-Sulfino-L-alanine + 2-Oxoglutarate => L-Glutamate + 3-Sulfinopyruvate  (cytosol)
   Genes: ECPGAH_03286

8. Sulfate adenyltransferase, EC 2.7.7.4
   ATP + GTP + H2O + Sulfate => Adenosine 5'-phosphosulfate + GDP + Phosphate + Diphosphate  (cytosol)
   Genes: ECPGAH_00663 or (ECPGAH_00663 and ECPGAH_00664)

9. Adenylyl-sulfate kinase, EC 2.7.1.25
   Adenosine 5'-phosphosulfate + ATP => ADP + H+ + 3'-Phosphoadenylyl sulfate  (cytosol)
   Genes: ECPGAH_00664 or (ECPGAH_00663 and ECPGAH_00664)

10. Phosphoadenylyl-sulfate reductase (thioredoxin), EC 1.8.4.8
   3'-Phosphoadenylyl sulfate + Reduced thioredoxin => 2 H+ + Adenosine 3',5'-bisphosphate + Sulfite + Oxidized thioredoxin  (cytosol)
   Genes: ECPGAH_01749 or ECPGAH_02036

11. 3',5'-bisphosphate nucleotidase, EC 3.1.3.7, 3.1.3.97
   H2O + Adenosine 3',5'-bisphosphate => AMP + Phosphate  (cytosol)
   Genes: ECPGAH_00020 or ECPGAH_04307

12. Sulfite reductase (NADPH2), EC 1.8.1.2
   5 H+ + 3 NADPH + Sulfite => 3 H2O + Hydrogen sulfide + 3 NADP+  (cytosol)
   Genes: ECPGAH_04171

13. Phosphoadenylyl-sulfate reductase (glutaredoxin), EC 1.8.4.8
   Glutaredoxin (reduced) + 3'-Phosphoadenylyl sulfate => Glutaredoxin (oxidized) + 2 H+ + Adenosine 3',5'-bisphosphate + Sulfite  (cytosol)
   Genes: ECPGAH_00894 or ECPGAH_04066

14. Serine O-acetyltransferase, EC 2.3.1.30
   Acetyl-CoA + L-Serine <=> O-Acetyl-L-serine + CoA  (cytosol)
   Genes: ECPGAH_04237

Genes: ECPGAH_02435, ECPGAH_00664, ECPGAH_00663, ECPGAH_00290, ECPGAH_00447, ECPGAH_01401, ECPGAH_04933, ECPGAH_03152, ECPGAH_04266, ECPGAH_03286, ECPGAH_00020, ECPGAH_04307, ECPGAH_02346, ECPGAH_05075, ECPGAH_05341, ECPGAH_00188, ECPGAH_01279, ECPGAH_04368, ECPGAH_05379, ECPGAH_04370, ECPGAH_01749, ECPGAH_02036, ECPGAH_00894, ECPGAH_04066, ECPGAH_04237, ECPGAH_04171